Fructose and mannose metabolism in Ruminococcus sp. CAG:382
Subsystem of 1262957.0 (lanl/friendlyNets), a genome-scale metabolic model of Ruminococcus sp. CAG:382. It holds 3 reactions and 3 genes.
The model file names no subsystems; reactions are grouped by the subsystem or pathway that their identifiers have in BiGG, VMH, KEGG or MetaCyc, so a group may be only a fragment of its pathway.

1. D-Fructose 1-phosphate D-glyceraldehyde-3-phosphate-lyase, EC 4.1.2.13
   D-fructose-1-phosphate <=> D-Glyceraldehyde + Glycerone-phosphate  (cytosol)
   Genes: CDD01726.1

2. L-Rhamnulose-1-phosphate lactaldehyde-lyase, EC 4.1.2.19
   L-Rhamnulose 1-phosphate <=> L-Lactaldehyde + Glycerone-phosphate  (cytosol)
   Genes: CDD02404.1

3. D-Mannose 6-phosphate 1,6-phosphomutase, EC 5.4.2.8
   D-mannose-6-phosphate <=> D-Mannose1-phosphate  (cytosol)
   Genes: CDD01749.1

Genes: CDD01726.1, CDD02404.1, CDD01749.1